Reactions with no subsystem in an organism or community that the file does not name (part 7 of 112)
Subsystem of pcSecKmarx (edkerk/pcSecYeastSpecies), a genome-scale metabolic model of an organism or community that the file does not name. It holds 17112 reactions and 738 genes.

- (S)-hydroxyhexanoyl-CoA -> H2O + trans-hex-2-enoyl-CoA in the cytoplasm. (S)-Hydroxyhexanoyl-CoA hydro-lyase, encoded by KLMA_70426.
- H+ + NADPH + trans-hex-2-enoyl-CoA -> NADP(+) + hexanoyl-CoA in the cytoplasm. trans-Hex-2-enoyl-CoA reductase, encoded by KLMA_60271.
- NADP(+) + octanoyl-CoA -> H+ + NADPH + trans-oct-2-enoyl-CoA in the cytoplasm. trans-Oct-2-enoyl-CoA reductase, encoded by KLMA_60271.
- H2O + trans-oct-2-enoyl-CoA -> (S)-3-hydroxyoctanoyl-CoA in the cytoplasm. (S)-Hydroxyoctanoyl-CoA hydro-lyase, encoded by KLMA_70426.
- NAD + (S)-3-hydroxyoctanoyl-CoA -> H+ + NADH + 3-oxooctanoyl-CoA in the cytoplasm. (S)-hydroxyoctanoyl-CoA:NAD+ oxidoreductase, encoded by KLMA_70426.
- H+ + NADH + 3-oxooctanoyl-CoA -> NAD + (S)-3-hydroxyoctanoyl-CoA in the cytoplasm. (S)-hydroxyoctanoyl-CoA:NAD+ oxidoreductase, encoded by KLMA_70426.
- NAD + (S)-3-hydroxyoctanoyl-CoA -> H+ + NADH + 3-oxooctanoyl-CoA in the cytoplasm. (S)-hydroxyoctanoyl-CoA:NAD+ oxidoreductase, encoded by KLMA_30357.
- H+ + NADH + 3-oxooctanoyl-CoA -> NAD + (S)-3-hydroxyoctanoyl-CoA in the cytoplasm. (S)-hydroxyoctanoyl-CoA:NAD+ oxidoreductase, encoded by KLMA_30357.
- (S)-3-hydroxyoctanoyl-CoA -> H2O + trans-oct-2-enoyl-CoA in the cytoplasm. (S)-Hydroxyoctanoyl-CoA hydro-lyase, encoded by KLMA_70426.
- H+ + NADPH + trans-oct-2-enoyl-CoA -> NADP(+) + octanoyl-CoA in the cytoplasm. trans-Oct-2-enoyl-CoA reductase, encoded by KLMA_60271.
- NADP(+) + myristoyl-CoA -> H+ + NADPH + trans-tetradec-2-enoyl-CoA in the cytoplasm. trans-Tetradec-2-enoyl-CoA reductase, encoded by KLMA_60271.
- H2O + trans-tetradec-2-enoyl-CoA -> (S)-3-hydroxytetradecanoyl-CoA in the cytoplasm. (S)-3-Hydroxytetradecanoyl-CoA hydro-lyase, encoded by KLMA_70426.
- NAD + (S)-3-hydroxytetradecanoyl-CoA -> H+ + NADH + 3-oxotetradecanoyl-CoA in the cytoplasm. (S)-3-Hydroxytetradecanoyl-CoA:NAD+ oxidoreductase, encoded by KLMA_70426.
- H+ + NADH + 3-oxotetradecanoyl-CoA -> NAD + (S)-3-hydroxytetradecanoyl-CoA in the cytoplasm. (S)-3-Hydroxytetradecanoyl-CoA:NAD+ oxidoreductase, encoded by KLMA_70426.
- NAD + (S)-3-hydroxytetradecanoyl-CoA -> H+ + NADH + 3-oxotetradecanoyl-CoA in the cytoplasm. (S)-3-Hydroxytetradecanoyl-CoA:NAD+ oxidoreductase, encoded by KLMA_30357.
- H+ + NADH + 3-oxotetradecanoyl-CoA -> NAD + (S)-3-hydroxytetradecanoyl-CoA in the cytoplasm. (S)-3-Hydroxytetradecanoyl-CoA:NAD+ oxidoreductase, encoded by KLMA_30357.
- (S)-3-hydroxytetradecanoyl-CoA -> H2O + trans-tetradec-2-enoyl-CoA in the cytoplasm. (S)-3-Hydroxytetradecanoyl-CoA hydro-lyase, encoded by KLMA_70426.
- H+ + NADPH + trans-tetradec-2-enoyl-CoA -> NADP(+) + myristoyl-CoA in the cytoplasm. trans-Tetradec-2-enoyl-CoA reductase, encoded by KLMA_60271.
- H+ + FAD + myristoyl-CoA -> FADH2 + trans-tetradec-2-enoyl-CoA in the cytoplasm. Tetradecanoyl-CoA:(acceptor) 2,3-oxidoreductase, encoded by KLMA_60029.
- H+ + FAD + myristoyl-CoA -> FADH2 + trans-tetradec-2-enoyl-CoA in the cytoplasm. Tetradecanoyl-CoA:(acceptor) 2,3-oxidoreductase, encoded by KLMA_20263.
- acetyl-CoA + myristoyl-CoA -> CoA + 3-oxopalmitoyl-CoA in the cytoplasm. myristoyl-CoA:acetylCoA C-myristoyltransferase, encoded by KLMA_20220.
- H+ + NADH + 3-oxopalmitoyl-CoA -> NAD + (S)-3-hydroxypalmitoyl-CoA in the cytoplasm. (S)-3-Hydroxyhexadecanoyl-CoA:NAD+ oxidoreductase, encoded by KLMA_70426.
- NAD + (S)-3-hydroxypalmitoyl-CoA -> H+ + NADH + 3-oxopalmitoyl-CoA in the cytoplasm. (S)-3-Hydroxyhexadecanoyl-CoA:NAD+ oxidoreductase, encoded by KLMA_30357.
- H+ + NADH + 3-oxopalmitoyl-CoA -> NAD + (S)-3-hydroxypalmitoyl-CoA in the cytoplasm. (S)-3-Hydroxyhexadecanoyl-CoA:NAD+ oxidoreductase, encoded by KLMA_30357.
- (S)-3-hydroxypalmitoyl-CoA -> H2O + hexadec-2-enoyl-CoA in the cytoplasm. (S)-3-Hydroxyhexadecanoyl-CoA hydro-lyase, encoded by KLMA_70426.
- NADP(+) + 4alpha-methylzymosterol-4-carboxylate -> CO2 + H+ + NADPH + 3-dehydro-4-methylzymosterol in the cytoplasm. 4alpha-methylzymosterol-4-carboxylate[c]+NADP(+)[c]=>3-dehydro-4-methylzymosterol[c]+carbon dioxide[c]+H+[c]+NADPH[c], encoded by KLMA_40026.
- H+ + NADPH + 3-dehydro-4-methylzymosterol -> NADP(+) + 4alpha-methylzymosterol in the cytoplasm. 4alpha-methylzymosterol:NADP+ 3-oxidoreductase, encoded by KLMA_40163.
- 3 H+ + 3 NADPH + 3 oxygen + 4alpha-methylzymosterol -> CO2 + 4 H2O + 3 NADP(+) + zymosterol in the cytoplasm. 4alpha-methylzymosterol[c]+3 H+[c]+3 NADPH[c]+3 oxygen[c] => carbon dioxide[c]+4 H2O[c]+3 NADP(+)[c]+zymosterol[c], no gene assigned.
- NADP(+) + prostaglandin F2alpha -> H+ + NADPH + prostaglandin E2 in the cytoplasm. (5Z,13E)-(15S)-9alpha,11alpha,15-trihydroxyprosta-5,13-dienoate:NADP+ 9-oxidoreductase;, encoded by KLMA_10783.
- H2O + NADP(+) + succinic semialdehyde -> 2 H+ + NADPH + succinate in the cytoplasm. Succinate-semialdehyde:NADP+ oxidoreductase, encoded by KLMA_30136.
- H2O + NADP(+) + succinic semialdehyde -> 2 H+ + NADPH + succinate in the cytoplasm. Succinate-semialdehyde:NADP+ oxidoreductase, encoded by KLMA_60125.
- NADP(+) + D-glycerate -> H+ + NADPH + hydroxypyruvate in the cytoplasm. D-Glycerate:NADP+ 2-oxidoreductase, encoded by KLMA_10097.
- H+ + NADH + hydroxypyruvate -> NAD + D-glycerate in the cytoplasm. D-Glycerate:NAD+ 2-oxidoreductase, encoded by KLMA_10097.
- NAD + D-glycerate -> H+ + NADH + hydroxypyruvate in the cytoplasm. D-Glycerate:NAD+ 2-oxidoreductase, encoded by KLMA_10097.
- H+ + NADPH + hydroxypyruvate -> NADP(+) + D-glycerate in the cytoplasm. D-Glycerate:NADP+ 2-oxidoreductase, encoded by KLMA_10097.
- NADP(+) + L-homoserine -> H+ + NADPH + L-aspartate 4-semialdehyde in the cytoplasm. L-homoserine:NADP+ oxidoreductase, encoded by KLMA_40491.
- H+ + NADH + L-aspartate 4-semialdehyde -> NAD + L-homoserine in the cytoplasm. L-Homoserine:NAD+ oxidoreductase, encoded by KLMA_40491.
- ATP + L-homoserine -> H+ + ADP + O-phospho-L-homoserine in the cytoplasm. ATP:L-homoserine O-phosphotransferase, encoded by KLMA_20086.
- H2O + O-phospho-L-homoserine -> phosphate + L-threonine in the cytoplasm. O-phospho-L-homoserine phosphate-lyase (adding water;L-threonine-forming), encoded by KLMA_30491.
- L-threonine -> acetaldehyde + L-glycine in the cytoplasm. L-threonine acetaldehyde-lyase (glycine-forming), encoded by KLMA_10781.
- H+ + acetaldehyde + NADPH -> NADP(+) + ethanol in the cytoplasm. Ethanol:NADP+ oxidoreductase, encoded by KLMA_80306.
- H2O + NADP(+) + 4-hydroxyphenylacetaldehyde -> H+ + NADPH + 4-hydroxyphenylacetate in the cytoplasm. 4-Hydroxyphenylacetaldehyde:NADP+ oxidoreductase, encoded by KLMA_20673.
- H+ + NADH + 4-hydroxyphenylacetate -> H2O + NAD + 4-hydroxyphenylacetaldehyde in the cytoplasm. 4-Hydroxyphenylacetaldehyde:NAD+ oxidoreductase, encoded by KLMA_20673.
- H2O + NAD + 4-hydroxyphenylacetaldehyde -> H+ + NADH + 4-hydroxyphenylacetate in the cytoplasm. 4-Hydroxyphenylacetaldehyde:NAD+ oxidoreductase, encoded by KLMA_20673.
- H+ + NADH + 4-hydroxyphenylacetate -> H2O + NAD + 4-hydroxyphenylacetaldehyde in the cytoplasm. 4-Hydroxyphenylacetaldehyde:NAD+ oxidoreductase, encoded by KLMA_50012.
- H2O + NAD + 4-hydroxyphenylacetaldehyde -> H+ + NADH + 4-hydroxyphenylacetate in the cytoplasm. 4-Hydroxyphenylacetaldehyde:NAD+ oxidoreductase, encoded by KLMA_50012.
- H+ + NADH + 4-hydroxyphenylacetate -> H2O + NAD + 4-hydroxyphenylacetaldehyde in the cytoplasm. 4-Hydroxyphenylacetaldehyde:NAD+ oxidoreductase, encoded by KLMA_40404.
- H2O + NAD + 4-hydroxyphenylacetaldehyde -> H+ + NADH + 4-hydroxyphenylacetate in the cytoplasm. 4-Hydroxyphenylacetaldehyde:NAD+ oxidoreductase, encoded by KLMA_40404.
- H+ + NADH + 4-hydroxyphenylacetate -> H2O + NAD + 4-hydroxyphenylacetaldehyde in the cytoplasm. 4-Hydroxyphenylacetaldehyde:NAD+ oxidoreductase, encoded by KLMA_10742.
- H2O + NAD + 4-hydroxyphenylacetaldehyde -> H+ + NADH + 4-hydroxyphenylacetate in the cytoplasm. 4-Hydroxyphenylacetaldehyde:NAD+ oxidoreductase, encoded by KLMA_10742.
- H+ + NADH + 4-hydroxyphenylacetate -> H2O + NAD + 4-hydroxyphenylacetaldehyde in the cytoplasm. 4-Hydroxyphenylacetaldehyde:NAD+ oxidoreductase, encoded by KLMA_20672.
- H2O + NAD + 4-hydroxyphenylacetaldehyde -> H+ + NADH + 4-hydroxyphenylacetate in the cytoplasm. 4-Hydroxyphenylacetaldehyde:NAD+ oxidoreductase, encoded by KLMA_20672.
- H+ + NADPH + 4-hydroxyphenylacetate -> H2O + NADP(+) + 4-hydroxyphenylacetaldehyde in the cytoplasm. 4-Hydroxyphenylacetaldehyde:NADP+ oxidoreductase, encoded by KLMA_20673.
- H2O + NADP(+) + 4-hydroxyphenylacetaldehyde -> H+ + NADPH + 4-hydroxyphenylacetate in the cytoplasm. 4-Hydroxyphenylacetaldehyde:NADP+ oxidoreductase, encoded by KLMA_50012.
- H+ + NADPH + 4-hydroxyphenylacetate -> H2O + NADP(+) + 4-hydroxyphenylacetaldehyde in the cytoplasm. 4-Hydroxyphenylacetaldehyde:NADP+ oxidoreductase, encoded by KLMA_50012.
- H2O + NADP(+) + 4-hydroxyphenylacetaldehyde -> H+ + NADPH + 4-hydroxyphenylacetate in the cytoplasm. 4-Hydroxyphenylacetaldehyde:NADP+ oxidoreductase, encoded by KLMA_40404.
- H+ + NADPH + 4-hydroxyphenylacetate -> H2O + NADP(+) + 4-hydroxyphenylacetaldehyde in the cytoplasm. 4-Hydroxyphenylacetaldehyde:NADP+ oxidoreductase, encoded by KLMA_40404.
- H2O + NADP(+) + 4-hydroxyphenylacetaldehyde -> H+ + NADPH + 4-hydroxyphenylacetate in the cytoplasm. 4-Hydroxyphenylacetaldehyde:NADP+ oxidoreductase, encoded by KLMA_10742.
- H+ + NADPH + 4-hydroxyphenylacetate -> H2O + NADP(+) + 4-hydroxyphenylacetaldehyde in the cytoplasm. 4-Hydroxyphenylacetaldehyde:NADP+ oxidoreductase, encoded by KLMA_10742.
- H2O + NADP(+) + 4-hydroxyphenylacetaldehyde -> H+ + NADPH + 4-hydroxyphenylacetate in the cytoplasm. 4-Hydroxyphenylacetaldehyde:NADP+ oxidoreductase, encoded by KLMA_20672.
- H+ + NADPH + 4-hydroxyphenylacetate -> H2O + NADP(+) + 4-hydroxyphenylacetaldehyde in the cytoplasm. 4-Hydroxyphenylacetaldehyde:NADP+ oxidoreductase, encoded by KLMA_20672.
- H2O + NADP(+) + 3,4-dihydroxyphenylacetaldehyde -> H+ + NADPH + 3,4-dihydroxyphenylacetate in the cytoplasm. 3,4-Dihydroxyphenylacetaldehyde:NADP+ oxidoreductase, encoded by KLMA_20673.
- H+ + NADH + 3,4-dihydroxyphenylacetate -> H2O + NAD + 3,4-dihydroxyphenylacetaldehyde in the cytoplasm. 3,4-Dihydroxyphenylacetaldehyde:NAD+ oxidoreductase, encoded by KLMA_20673.
- H2O + NAD + 3,4-dihydroxyphenylacetaldehyde -> H+ + NADH + 3,4-dihydroxyphenylacetate in the cytoplasm. 3,4-Dihydroxyphenylacetaldehyde:NAD+ oxidoreductase, encoded by KLMA_20673.
- H+ + NADH + 3,4-dihydroxyphenylacetate -> H2O + NAD + 3,4-dihydroxyphenylacetaldehyde in the cytoplasm. 3,4-Dihydroxyphenylacetaldehyde:NAD+ oxidoreductase, encoded by KLMA_50012.
- H2O + NAD + 3,4-dihydroxyphenylacetaldehyde -> H+ + NADH + 3,4-dihydroxyphenylacetate in the cytoplasm. 3,4-Dihydroxyphenylacetaldehyde:NAD+ oxidoreductase, encoded by KLMA_50012.
- H+ + NADH + 3,4-dihydroxyphenylacetate -> H2O + NAD + 3,4-dihydroxyphenylacetaldehyde in the cytoplasm. 3,4-Dihydroxyphenylacetaldehyde:NAD+ oxidoreductase, encoded by KLMA_40404.
- H2O + NAD + 3,4-dihydroxyphenylacetaldehyde -> H+ + NADH + 3,4-dihydroxyphenylacetate in the cytoplasm. 3,4-Dihydroxyphenylacetaldehyde:NAD+ oxidoreductase, encoded by KLMA_40404.
- H+ + NADH + 3,4-dihydroxyphenylacetate -> H2O + NAD + 3,4-dihydroxyphenylacetaldehyde in the cytoplasm. 3,4-Dihydroxyphenylacetaldehyde:NAD+ oxidoreductase, encoded by KLMA_10742.
- H2O + NAD + 3,4-dihydroxyphenylacetaldehyde -> H+ + NADH + 3,4-dihydroxyphenylacetate in the cytoplasm. 3,4-Dihydroxyphenylacetaldehyde:NAD+ oxidoreductase, encoded by KLMA_10742.
- H+ + NADH + 3,4-dihydroxyphenylacetate -> H2O + NAD + 3,4-dihydroxyphenylacetaldehyde in the cytoplasm. 3,4-Dihydroxyphenylacetaldehyde:NAD+ oxidoreductase, encoded by KLMA_20672.
- H2O + NAD + 3,4-dihydroxyphenylacetaldehyde -> H+ + NADH + 3,4-dihydroxyphenylacetate in the cytoplasm. 3,4-Dihydroxyphenylacetaldehyde:NAD+ oxidoreductase, encoded by KLMA_20672.
- H+ + NADPH + 3,4-dihydroxyphenylacetate -> H2O + NADP(+) + 3,4-dihydroxyphenylacetaldehyde in the cytoplasm. 3,4-Dihydroxyphenylacetaldehyde:NADP+ oxidoreductase, encoded by KLMA_20673.
- H2O + NADP(+) + 3,4-dihydroxyphenylacetaldehyde -> H+ + NADPH + 3,4-dihydroxyphenylacetate in the cytoplasm. 3,4-Dihydroxyphenylacetaldehyde:NADP+ oxidoreductase, encoded by KLMA_50012.
- H+ + NADPH + 3,4-dihydroxyphenylacetate -> H2O + NADP(+) + 3,4-dihydroxyphenylacetaldehyde in the cytoplasm. 3,4-Dihydroxyphenylacetaldehyde:NADP+ oxidoreductase, encoded by KLMA_50012.
- H2O + NADP(+) + 3,4-dihydroxyphenylacetaldehyde -> H+ + NADPH + 3,4-dihydroxyphenylacetate in the cytoplasm. 3,4-Dihydroxyphenylacetaldehyde:NADP+ oxidoreductase, encoded by KLMA_40404.
- H+ + NADPH + 3,4-dihydroxyphenylacetate -> H2O + NADP(+) + 3,4-dihydroxyphenylacetaldehyde in the cytoplasm. 3,4-Dihydroxyphenylacetaldehyde:NADP+ oxidoreductase, encoded by KLMA_40404.
- H2O + NADP(+) + 3,4-dihydroxyphenylacetaldehyde -> H+ + NADPH + 3,4-dihydroxyphenylacetate in the cytoplasm. 3,4-Dihydroxyphenylacetaldehyde:NADP+ oxidoreductase, encoded by KLMA_10742.
- H+ + NADPH + 3,4-dihydroxyphenylacetate -> H2O + NADP(+) + 3,4-dihydroxyphenylacetaldehyde in the cytoplasm. 3,4-Dihydroxyphenylacetaldehyde:NADP+ oxidoreductase, encoded by KLMA_10742.
- H2O + NADP(+) + 3,4-dihydroxyphenylacetaldehyde -> H+ + NADPH + 3,4-dihydroxyphenylacetate in the cytoplasm. 3,4-Dihydroxyphenylacetaldehyde:NADP+ oxidoreductase, encoded by KLMA_20672.
- H+ + NADPH + 3,4-dihydroxyphenylacetate -> H2O + NADP(+) + 3,4-dihydroxyphenylacetaldehyde in the cytoplasm. 3,4-Dihydroxyphenylacetaldehyde:NADP+ oxidoreductase, encoded by KLMA_20672.
- H2O + NADP(+) + 3,4-dihydroxymandelaldehyde -> H+ + NADPH + 3,4-dihydroxymandelate in the cytoplasm. 3,4-Dihydroxymandelaldehyde:NADP+ oxidoreductase, encoded by KLMA_20673.
- H+ + NADH + 3,4-dihydroxymandelate -> H2O + NAD + 3,4-dihydroxymandelaldehyde in the cytoplasm. 3,4-Dihydroxymandelaldehyde:NAD+ oxidoreductase, encoded by KLMA_20673.
- H+ + NADH + 3,4-dihydroxymandelaldehyde -> NAD + 3,4-dihydroxyphenylethyleneglycol in the cytoplasm. 3,4-dihydroxyphenylethyleneglycol:NAD+ oxidoreductase, encoded by KLMA_40102.
- NAD + 3,4-dihydroxyphenylethyleneglycol -> H+ + NADH + 3,4-dihydroxymandelaldehyde in the cytoplasm. 3,4-dihydroxyphenylethyleneglycol:NAD+ oxidoreductase, encoded by KLMA_40102.
- H+ + NADH + 3,4-dihydroxymandelaldehyde -> NAD + 3,4-dihydroxyphenylethyleneglycol in the cytoplasm. 3,4-dihydroxyphenylethyleneglycol:NAD+ oxidoreductase, encoded by KLMA_40220.
- NAD + 3,4-dihydroxyphenylethyleneglycol -> H+ + NADH + 3,4-dihydroxymandelaldehyde in the cytoplasm. 3,4-dihydroxyphenylethyleneglycol:NAD+ oxidoreductase, encoded by KLMA_40220.
- H+ + NADH + 3,4-dihydroxymandelaldehyde -> NAD + 3,4-dihydroxyphenylethyleneglycol in the cytoplasm. 3,4-dihydroxyphenylethyleneglycol:NAD+ oxidoreductase, encoded by KLMA_80306.
- NAD + 3,4-dihydroxyphenylethyleneglycol -> H+ + NADH + 3,4-dihydroxymandelaldehyde in the cytoplasm. 3,4-dihydroxyphenylethyleneglycol:NAD+ oxidoreductase, encoded by KLMA_80306.
- H+ + NADH + 3,4-dihydroxymandelaldehyde -> NAD + 3,4-dihydroxyphenylethyleneglycol in the cytoplasm. 3,4-dihydroxyphenylethyleneglycol:NAD+ oxidoreductase, encoded by KLMA_20158.
- NAD + 3,4-dihydroxyphenylethyleneglycol -> H+ + NADH + 3,4-dihydroxymandelaldehyde in the cytoplasm. 3,4-dihydroxyphenylethyleneglycol:NAD+ oxidoreductase, encoded by KLMA_20158.
- H+ + NADH + 3,4-dihydroxymandelaldehyde -> NAD + 3,4-dihydroxyphenylethyleneglycol in the cytoplasm. 3,4-dihydroxyphenylethyleneglycol:NAD+ oxidoreductase, encoded by KLMA_20005.
- NAD + 3,4-dihydroxyphenylethyleneglycol -> H+ + NADH + 3,4-dihydroxymandelaldehyde in the cytoplasm. 3,4-dihydroxyphenylethyleneglycol:NAD+ oxidoreductase, encoded by KLMA_20005.
- H+ + NADH + 3,4-dihydroxymandelaldehyde -> NAD + 3,4-dihydroxyphenylethyleneglycol in the cytoplasm. 3,4-dihydroxyphenylethyleneglycol:NAD+ oxidoreductase, encoded by KLMA_50315.
- NAD + 3,4-dihydroxyphenylethyleneglycol -> H+ + NADH + 3,4-dihydroxymandelaldehyde in the cytoplasm. 3,4-dihydroxyphenylethyleneglycol:NAD+ oxidoreductase, encoded by KLMA_50315.
- H+ + NADH + 3,4-dihydroxymandelaldehyde -> NAD + 3,4-dihydroxyphenylethyleneglycol in the cytoplasm. 3,4-dihydroxyphenylethyleneglycol:NAD+ oxidoreductase, encoded by KLMA_40624.
- NAD + 3,4-dihydroxyphenylethyleneglycol -> H+ + NADH + 3,4-dihydroxymandelaldehyde in the cytoplasm. 3,4-dihydroxyphenylethyleneglycol:NAD+ oxidoreductase, encoded by KLMA_40624.
- H2O + NAD + 3,4-dihydroxymandelaldehyde -> H+ + NADH + 3,4-dihydroxymandelate in the cytoplasm. 3,4-Dihydroxymandelaldehyde:NAD+ oxidoreductase, encoded by KLMA_20673.
- H+ + NADH + 3,4-dihydroxymandelate -> H2O + NAD + 3,4-dihydroxymandelaldehyde in the cytoplasm. 3,4-Dihydroxymandelaldehyde:NAD+ oxidoreductase, encoded by KLMA_50012.
- H2O + NAD + 3,4-dihydroxymandelaldehyde -> H+ + NADH + 3,4-dihydroxymandelate in the cytoplasm. 3,4-Dihydroxymandelaldehyde:NAD+ oxidoreductase, encoded by KLMA_50012.
- H+ + NADH + 3,4-dihydroxymandelate -> H2O + NAD + 3,4-dihydroxymandelaldehyde in the cytoplasm. 3,4-Dihydroxymandelaldehyde:NAD+ oxidoreductase, encoded by KLMA_40404.
- H2O + NAD + 3,4-dihydroxymandelaldehyde -> H+ + NADH + 3,4-dihydroxymandelate in the cytoplasm. 3,4-Dihydroxymandelaldehyde:NAD+ oxidoreductase, encoded by KLMA_40404.
- H+ + NADH + 3,4-dihydroxymandelate -> H2O + NAD + 3,4-dihydroxymandelaldehyde in the cytoplasm. 3,4-Dihydroxymandelaldehyde:NAD+ oxidoreductase, encoded by KLMA_10742.
- H2O + NAD + 3,4-dihydroxymandelaldehyde -> H+ + NADH + 3,4-dihydroxymandelate in the cytoplasm. 3,4-Dihydroxymandelaldehyde:NAD+ oxidoreductase, encoded by KLMA_10742.
- H+ + NADH + 3,4-dihydroxymandelate -> H2O + NAD + 3,4-dihydroxymandelaldehyde in the cytoplasm. 3,4-Dihydroxymandelaldehyde:NAD+ oxidoreductase, encoded by KLMA_20672.
- H2O + NAD + 3,4-dihydroxymandelaldehyde -> H+ + NADH + 3,4-dihydroxymandelate in the cytoplasm. 3,4-Dihydroxymandelaldehyde:NAD+ oxidoreductase, encoded by KLMA_20672.
- H+ + NADPH + 3,4-dihydroxymandelate -> H2O + NADP(+) + 3,4-dihydroxymandelaldehyde in the cytoplasm. 3,4-Dihydroxymandelaldehyde:NADP+ oxidoreductase, encoded by KLMA_20673.
- H2O + NADP(+) + 3,4-dihydroxymandelaldehyde -> H+ + NADPH + 3,4-dihydroxymandelate in the cytoplasm. 3,4-Dihydroxymandelaldehyde:NADP+ oxidoreductase, encoded by KLMA_50012.
- H+ + NADPH + 3,4-dihydroxymandelate -> H2O + NADP(+) + 3,4-dihydroxymandelaldehyde in the cytoplasm. 3,4-Dihydroxymandelaldehyde:NADP+ oxidoreductase, encoded by KLMA_50012.
- H2O + NADP(+) + 3,4-dihydroxymandelaldehyde -> H+ + NADPH + 3,4-dihydroxymandelate in the cytoplasm. 3,4-Dihydroxymandelaldehyde:NADP+ oxidoreductase, encoded by KLMA_40404.
- H+ + NADPH + 3,4-dihydroxymandelate -> H2O + NADP(+) + 3,4-dihydroxymandelaldehyde in the cytoplasm. 3,4-Dihydroxymandelaldehyde:NADP+ oxidoreductase, encoded by KLMA_40404.
- H2O + NADP(+) + 3,4-dihydroxymandelaldehyde -> H+ + NADPH + 3,4-dihydroxymandelate in the cytoplasm. 3,4-Dihydroxymandelaldehyde:NADP+ oxidoreductase, encoded by KLMA_10742.
- H+ + NADPH + 3,4-dihydroxymandelate -> H2O + NADP(+) + 3,4-dihydroxymandelaldehyde in the cytoplasm. 3,4-Dihydroxymandelaldehyde:NADP+ oxidoreductase, encoded by KLMA_10742.
- H2O + NADP(+) + 3,4-dihydroxymandelaldehyde -> H+ + NADPH + 3,4-dihydroxymandelate in the cytoplasm. 3,4-Dihydroxymandelaldehyde:NADP+ oxidoreductase, encoded by KLMA_20672.
- H+ + NADPH + 3,4-dihydroxymandelate -> H2O + NADP(+) + 3,4-dihydroxymandelaldehyde in the cytoplasm. 3,4-Dihydroxymandelaldehyde:NADP+ oxidoreductase, encoded by KLMA_20672.
- H2O + NADP(+) + 3-methoxy-4-hydroxyphenylacetaldehyde -> H+ + NADPH + homovanillate in the cytoplasm. 3-Methoxy-4-hydroxyphenylacetaldehyde:NADP+ oxidoreductase, encoded by KLMA_20673.
- H+ + NADH + homovanillate -> H2O + NAD + 3-methoxy-4-hydroxyphenylacetaldehyde in the cytoplasm. 3-Methoxy-4-hydroxyphenylacetaldehyde:NAD+ oxidoreductase, encoded by KLMA_20673.
- H2O + NAD + 3-methoxy-4-hydroxyphenylacetaldehyde -> H+ + NADH + homovanillate in the cytoplasm. 3-Methoxy-4-hydroxyphenylacetaldehyde:NAD+ oxidoreductase, encoded by KLMA_20673.
- H+ + NADH + homovanillate -> H2O + NAD + 3-methoxy-4-hydroxyphenylacetaldehyde in the cytoplasm. 3-Methoxy-4-hydroxyphenylacetaldehyde:NAD+ oxidoreductase, encoded by KLMA_50012.
- H2O + NAD + 3-methoxy-4-hydroxyphenylacetaldehyde -> H+ + NADH + homovanillate in the cytoplasm. 3-Methoxy-4-hydroxyphenylacetaldehyde:NAD+ oxidoreductase, encoded by KLMA_50012.
- H+ + NADH + homovanillate -> H2O + NAD + 3-methoxy-4-hydroxyphenylacetaldehyde in the cytoplasm. 3-Methoxy-4-hydroxyphenylacetaldehyde:NAD+ oxidoreductase, encoded by KLMA_40404.
- H2O + NAD + 3-methoxy-4-hydroxyphenylacetaldehyde -> H+ + NADH + homovanillate in the cytoplasm. 3-Methoxy-4-hydroxyphenylacetaldehyde:NAD+ oxidoreductase, encoded by KLMA_40404.
- H+ + NADH + homovanillate -> H2O + NAD + 3-methoxy-4-hydroxyphenylacetaldehyde in the cytoplasm. 3-Methoxy-4-hydroxyphenylacetaldehyde:NAD+ oxidoreductase, encoded by KLMA_10742.
- H2O + NAD + 3-methoxy-4-hydroxyphenylacetaldehyde -> H+ + NADH + homovanillate in the cytoplasm. 3-Methoxy-4-hydroxyphenylacetaldehyde:NAD+ oxidoreductase, encoded by KLMA_10742.
- H+ + NADH + homovanillate -> H2O + NAD + 3-methoxy-4-hydroxyphenylacetaldehyde in the cytoplasm. 3-Methoxy-4-hydroxyphenylacetaldehyde:NAD+ oxidoreductase, encoded by KLMA_20672.
- H2O + NAD + 3-methoxy-4-hydroxyphenylacetaldehyde -> H+ + NADH + homovanillate in the cytoplasm. 3-Methoxy-4-hydroxyphenylacetaldehyde:NAD+ oxidoreductase, encoded by KLMA_20672.
- H+ + NADPH + homovanillate -> H2O + NADP(+) + 3-methoxy-4-hydroxyphenylacetaldehyde in the cytoplasm. 3-Methoxy-4-hydroxyphenylacetaldehyde:NADP+ oxidoreductase, encoded by KLMA_20673.
- H2O + NADP(+) + 3-methoxy-4-hydroxyphenylacetaldehyde -> H+ + NADPH + homovanillate in the cytoplasm. 3-Methoxy-4-hydroxyphenylacetaldehyde:NADP+ oxidoreductase, encoded by KLMA_50012.
- H+ + NADPH + homovanillate -> H2O + NADP(+) + 3-methoxy-4-hydroxyphenylacetaldehyde in the cytoplasm. 3-Methoxy-4-hydroxyphenylacetaldehyde:NADP+ oxidoreductase, encoded by KLMA_50012.
- H2O + NADP(+) + 3-methoxy-4-hydroxyphenylacetaldehyde -> H+ + NADPH + homovanillate in the cytoplasm. 3-Methoxy-4-hydroxyphenylacetaldehyde:NADP+ oxidoreductase, encoded by KLMA_40404.
- H+ + NADPH + homovanillate -> H2O + NADP(+) + 3-methoxy-4-hydroxyphenylacetaldehyde in the cytoplasm. 3-Methoxy-4-hydroxyphenylacetaldehyde:NADP+ oxidoreductase, encoded by KLMA_40404.
- H2O + NADP(+) + 3-methoxy-4-hydroxyphenylacetaldehyde -> H+ + NADPH + homovanillate in the cytoplasm. 3-Methoxy-4-hydroxyphenylacetaldehyde:NADP+ oxidoreductase, encoded by KLMA_10742.
- H+ + NADPH + homovanillate -> H2O + NADP(+) + 3-methoxy-4-hydroxyphenylacetaldehyde in the cytoplasm. 3-Methoxy-4-hydroxyphenylacetaldehyde:NADP+ oxidoreductase, encoded by KLMA_10742.
- H2O + NADP(+) + 3-methoxy-4-hydroxyphenylacetaldehyde -> H+ + NADPH + homovanillate in the cytoplasm. 3-Methoxy-4-hydroxyphenylacetaldehyde:NADP+ oxidoreductase, encoded by KLMA_20672.
- H+ + NADPH + homovanillate -> H2O + NADP(+) + 3-methoxy-4-hydroxyphenylacetaldehyde in the cytoplasm. 3-Methoxy-4-hydroxyphenylacetaldehyde:NADP+ oxidoreductase, encoded by KLMA_20672.
- H2O + NADP(+) + 3-methoxy-4-hydroxyphenylglycolaldehyde -> H+ + NADPH + 3-methoxy-4-hydroxymandelate in the cytoplasm. 3-Methoxy-4-hydroxyphenylglycolaldehyde:NADP+ oxidoreductase, encoded by KLMA_20673.
- H+ + NADH + 3-methoxy-4-hydroxymandelate -> H2O + NAD + 3-methoxy-4-hydroxyphenylglycolaldehyde in the cytoplasm. 3-Methoxy-4-hydroxyphenylglycolaldehyde:NAD+ oxidoreductase, encoded by KLMA_20673.
- H2O + NAD + 3-methoxy-4-hydroxyphenylglycolaldehyde -> H+ + NADH + 3-methoxy-4-hydroxymandelate in the cytoplasm. 3-Methoxy-4-hydroxyphenylglycolaldehyde:NAD+ oxidoreductase, encoded by KLMA_20673.
- H+ + NADH + 3-methoxy-4-hydroxymandelate -> H2O + NAD + 3-methoxy-4-hydroxyphenylglycolaldehyde in the cytoplasm. 3-Methoxy-4-hydroxyphenylglycolaldehyde:NAD+ oxidoreductase, encoded by KLMA_50012.
- H2O + NAD + 3-methoxy-4-hydroxyphenylglycolaldehyde -> H+ + NADH + 3-methoxy-4-hydroxymandelate in the cytoplasm. 3-Methoxy-4-hydroxyphenylglycolaldehyde:NAD+ oxidoreductase, encoded by KLMA_50012.
- H+ + NADH + 3-methoxy-4-hydroxymandelate -> H2O + NAD + 3-methoxy-4-hydroxyphenylglycolaldehyde in the cytoplasm. 3-Methoxy-4-hydroxyphenylglycolaldehyde:NAD+ oxidoreductase, encoded by KLMA_40404.
- H2O + NAD + 3-methoxy-4-hydroxyphenylglycolaldehyde -> H+ + NADH + 3-methoxy-4-hydroxymandelate in the cytoplasm. 3-Methoxy-4-hydroxyphenylglycolaldehyde:NAD+ oxidoreductase, encoded by KLMA_40404.
- H+ + NADH + 3-methoxy-4-hydroxymandelate -> H2O + NAD + 3-methoxy-4-hydroxyphenylglycolaldehyde in the cytoplasm. 3-Methoxy-4-hydroxyphenylglycolaldehyde:NAD+ oxidoreductase, encoded by KLMA_10742.
- H2O + NAD + 3-methoxy-4-hydroxyphenylglycolaldehyde -> H+ + NADH + 3-methoxy-4-hydroxymandelate in the cytoplasm. 3-Methoxy-4-hydroxyphenylglycolaldehyde:NAD+ oxidoreductase, encoded by KLMA_10742.
- H+ + NADH + 3-methoxy-4-hydroxymandelate -> H2O + NAD + 3-methoxy-4-hydroxyphenylglycolaldehyde in the cytoplasm. 3-Methoxy-4-hydroxyphenylglycolaldehyde:NAD+ oxidoreductase, encoded by KLMA_20672.
- H2O + NAD + 3-methoxy-4-hydroxyphenylglycolaldehyde -> H+ + NADH + 3-methoxy-4-hydroxymandelate in the cytoplasm. 3-Methoxy-4-hydroxyphenylglycolaldehyde:NAD+ oxidoreductase, encoded by KLMA_20672.
- H+ + NADPH + 3-methoxy-4-hydroxymandelate -> H2O + NADP(+) + 3-methoxy-4-hydroxyphenylglycolaldehyde in the cytoplasm. 3-Methoxy-4-hydroxyphenylglycolaldehyde:NADP+ oxidoreductase, encoded by KLMA_20673.
- H2O + NADP(+) + 3-methoxy-4-hydroxyphenylglycolaldehyde -> H+ + NADPH + 3-methoxy-4-hydroxymandelate in the cytoplasm. 3-Methoxy-4-hydroxyphenylglycolaldehyde:NADP+ oxidoreductase, encoded by KLMA_50012.
- H+ + NADPH + 3-methoxy-4-hydroxymandelate -> H2O + NADP(+) + 3-methoxy-4-hydroxyphenylglycolaldehyde in the cytoplasm. 3-Methoxy-4-hydroxyphenylglycolaldehyde:NADP+ oxidoreductase, encoded by KLMA_50012.
- H2O + NADP(+) + 3-methoxy-4-hydroxyphenylglycolaldehyde -> H+ + NADPH + 3-methoxy-4-hydroxymandelate in the cytoplasm. 3-Methoxy-4-hydroxyphenylglycolaldehyde:NADP+ oxidoreductase, encoded by KLMA_40404.
- H+ + NADPH + 3-methoxy-4-hydroxymandelate -> H2O + NADP(+) + 3-methoxy-4-hydroxyphenylglycolaldehyde in the cytoplasm. 3-Methoxy-4-hydroxyphenylglycolaldehyde:NADP+ oxidoreductase, encoded by KLMA_40404.
- H2O + NADP(+) + 3-methoxy-4-hydroxyphenylglycolaldehyde -> H+ + NADPH + 3-methoxy-4-hydroxymandelate in the cytoplasm. 3-Methoxy-4-hydroxyphenylglycolaldehyde:NADP+ oxidoreductase, encoded by KLMA_10742.
- H+ + NADPH + 3-methoxy-4-hydroxymandelate -> H2O + NADP(+) + 3-methoxy-4-hydroxyphenylglycolaldehyde in the cytoplasm. 3-Methoxy-4-hydroxyphenylglycolaldehyde:NADP+ oxidoreductase, encoded by KLMA_10742.
- H2O + NADP(+) + 3-methoxy-4-hydroxyphenylglycolaldehyde -> H+ + NADPH + 3-methoxy-4-hydroxymandelate in the cytoplasm. 3-Methoxy-4-hydroxyphenylglycolaldehyde:NADP+ oxidoreductase, encoded by KLMA_20672.
- H+ + NADPH + 3-methoxy-4-hydroxymandelate -> H2O + NADP(+) + 3-methoxy-4-hydroxyphenylglycolaldehyde in the cytoplasm. 3-Methoxy-4-hydroxyphenylglycolaldehyde:NADP+ oxidoreductase, encoded by KLMA_20672.
- H2O + NADP(+) + phenylacetaldehyde -> 2 H+ + NADPH + phenylacetic acid in the cytoplasm. Aldehyde:NADP+ oxidoreductase, encoded by KLMA_50012.
- 2 H+ + NADPH + phenylacetic acid -> H2O + NADP(+) + phenylacetaldehyde in the cytoplasm. Aldehyde:NADP+ oxidoreductase, encoded by KLMA_50012.
- H2O + NADP(+) + phenylacetaldehyde -> 2 H+ + NADPH + phenylacetic acid in the cytoplasm. Aldehyde:NADP+ oxidoreductase, encoded by KLMA_40404.
- 2 H+ + NADPH + phenylacetic acid -> H2O + NADP(+) + phenylacetaldehyde in the cytoplasm. Aldehyde:NADP+ oxidoreductase, encoded by KLMA_40404.
- H2O + NADP(+) + phenylacetaldehyde -> 2 H+ + NADPH + phenylacetic acid in the cytoplasm. Aldehyde:NADP+ oxidoreductase, encoded by KLMA_10742.
- 2 H+ + NADPH + phenylacetic acid -> H2O + NADP(+) + phenylacetaldehyde in the cytoplasm. Aldehyde:NADP+ oxidoreductase, encoded by KLMA_10742.
- H2O + NADP(+) + phenylacetaldehyde -> 2 H+ + NADPH + phenylacetic acid in the cytoplasm. Aldehyde:NADP+ oxidoreductase, encoded by KLMA_20672.
- 2 H+ + NADPH + phenylacetic acid -> H2O + NADP(+) + phenylacetaldehyde in the cytoplasm. Aldehyde:NADP+ oxidoreductase, encoded by KLMA_20672.
- NADP(+) + prephenate -> CO2 + NADPH + 3-(4-hydroxyphenyl)pyruvate in the cytoplasm. Prephenate:NADP+ oxidoreductase(decarboxylating), encoded by KLMA_10819.
- L-glutamate + 3-(4-hydroxyphenyl)pyruvate -> 2-oxoglutarate + L-tyrosine in the cytoplasm. L-tyrosine:2-oxoglutarate aminotransferase, encoded by KLMA_20153.
- 2-oxoglutarate + L-phenylalanine -> L-glutamate + keto-phenylpyruvate in the cytoplasm. L-Phenylalanine:2-oxoglutarate aminotransferase, encoded by KLMA_40083.
- L-glutamate + keto-phenylpyruvate -> 2-oxoglutarate + L-phenylalanine in the cytoplasm. L-Phenylalanine:2-oxoglutarate aminotransferase, encoded by KLMA_50151.
- 2-oxoglutarate + L-phenylalanine -> L-glutamate + keto-phenylpyruvate in the cytoplasm. L-Phenylalanine:2-oxoglutarate aminotransferase, encoded by KLMA_20259.
- L-tryptophan + keto-phenylpyruvate -> L-phenylalanine + indole-3-pyruvate in the cytoplasm. L-Tryptophan:phenylpyruvate aminotransferase, encoded by KLMA_60423.
- L-glutamate + indole-3-pyruvate -> 2-oxoglutarate + L-tryptophan in the cytoplasm. L-Tryptophan:2-oxoglutarate aminotransferase, encoded by KLMA_50151.
- 2-oxoglutarate + L-phenylalanine -> L-glutamate + keto-phenylpyruvate in the cytoplasm. L-Phenylalanine:2-oxoglutarate aminotransferase, encoded by KLMA_50151.
- L-glutamate + 4-(2-aminophenyl)-2,4-dioxobutanoate -> H+ + 2-oxoglutarate + L-kynurenine in the cytoplasm. L-Kynurenine:2-oxoglutarate aminotransferase, encoded by KLMA_50067.
- 2-oxoglutarate + 3-hydroxy-L-kynurenine -> L-glutamate + 4-(2-amino-3-hydroxyphenyl)-2,4-dioxobutanoate in the cytoplasm. 3-Hydroxy-L-kynurenine:2-oxoglutarate aminotransferase, encoded by KLMA_50067.
- L-glutamate + 3-oxopropanoate -> H+ + 2-oxoglutarate + beta-alanine in the cytoplasm. beta-alanine:2-oxoglutarate aminotransferase, encoded by KLMA_40198.
- H+ + 2-oxoglutarate + L-kynurenine -> L-glutamate + 4-(2-aminophenyl)-2,4-dioxobutanoate in the cytoplasm. L-Kynurenine:2-oxoglutarate aminotransferase, encoded by KLMA_50067.
- ATP + THF + L-glutamate -> ADP + phosphate + 5,6,7,8-tetrahydrofolyl-L-glutamic acid in the cytoplasm. Tetrahydrofolate:L-glutamate gamma-ligase (ADP-forming), encoded by KLMA_30111.
- ADP + phosphate + 5,6,7,8-tetrahydrofolyl-L-glutamic acid -> ATP + THF + L-glutamate in the cytoplasm. Tetrahydrofolate:L-glutamate gamma-ligase (ADP-forming), encoded by KLMA_30111.
- ATP + THF + L-glutamate -> ADP + phosphate + 5,6,7,8-tetrahydrofolyl-L-glutamic acid in the cytoplasm. Tetrahydrofolate:L-glutamate gamma-ligase (ADP-forming), encoded by KLMA_20202.
- ADP + phosphate + 5,6,7,8-tetrahydrofolyl-L-glutamic acid -> ATP + THF + L-glutamate in the cytoplasm. Tetrahydrofolate:L-glutamate gamma-ligase (ADP-forming), encoded by KLMA_20202.
- ATP + L-glutamate + 7,8-dihydropteroate -> H+ + ADP + phosphate + dihydrofolic acid in the cytoplasm. 7,8-dihydropteroate:L-glutamate ligase (ADP-forming), encoded by KLMA_30111.
- 3 H+ + NADPH + dihydrofolic acid -> NADP(+) + THF in the cytoplasm. 5,6,7,8-tetrahydrofolate:NADP+ oxidoreductase, encoded by KLMA_20779.
- NADP(+) + shikimate -> H+ + NADPH + 3-dehydroshikimate in the cytoplasm. Shikimate:NADP+ 3-oxidoreductase, encoded by KLMA_40161.
- H2O + 3-dehydroshikimate -> 3-dehydroquinate in the cytoplasm. 3-Dehydroquinate hydro-lyase, encoded by KLMA_40161.
- 3 H2O + 3 NADP(+) + hydrogen selenide -> 5 H+ + 3 NADPH + selenite in the cytoplasm. Hydrogen selenide:NADP+ oxidoreductase, encoded by KLMA_10682.
- 5 H+ + 3 NADPH + selenite -> 3 H2O + 3 NADP(+) + hydrogen selenide in the cytoplasm. Hydrogen selenide:NADP+ oxidoreductase, encoded by KLMA_10682.
- 2 H2O + 2 NADP(+) + methaneselenol -> 2 H+ + 2 NADPH + methylselenic acid in the cytoplasm. methaneselenol:NADP+ oxidoreductase, encoded by KLMA_10682.
- 2 H+ + 2 NADPH + methylselenic acid -> 2 H2O + 2 NADP(+) + methaneselenol in the cytoplasm. methaneselenol:NADP+ oxidoreductase, encoded by KLMA_10682.
- NADP(+) + isocitrate -> CO2 + NADPH + 2-oxoglutarate in the cytoplasm. Isocitrate:NADP+ oxidoreductase (decarboxylating), encoded by KLMA_40470.
- 2-oxoglutarate + L-tryptophan -> L-glutamate + indole-3-pyruvate in the cytoplasm. L-Tryptophan:2-oxoglutarate aminotransferase, encoded by KLMA_50151.
- L-phenylalanine + indole-3-pyruvate -> L-tryptophan + keto-phenylpyruvate in the cytoplasm. L-Tryptophan:phenylpyruvate aminotransferase, encoded by KLMA_60423.
- ATP + L-tryptophan + tRNA(Trp), cytoplasmic -> AMP + diphosphate + Trp-tRNA(Trp) in the cytoplasm. L-Tryptophan -tRNA(Trp) ligase (AMP-forming), encoded by KLMA_10692.
- 719 ATP + 1438 H2O + 719 GTP + 27 Val-tRNA(Val) + 24 Ile-tRNA(Ile) + 34 Leu-tRNA(Leu) + 2 Trp-tRNA(Trp) + 5 Met-tRNA(Met) + 7 Cys-tRNA(Cys) + 10 His-tRNA(His) + 13 Tyr-tRNA(Tyr) + 20 Ala-tRNA(Ala) + 20 Asn-tRNA(Asn) + 10 Gln-tRNA(Gln) + 29 Gly-tRNA(Gly) + 30 Lys-tRNA(Lys) + 13 Phe-tRNA(Phe) + 15 Pro-tRNA(Pro) + 32 Ser-tRNA(Ser) + 20 Thr-tRNA(Thr) + 12 Asp-tRNA(Asp) + 12 s_0428 + 24 s_0748 -> 1438 H+ + 719 ADP + 1438 phosphate + 719 GDP + 27 tRNA(Val), cytoplasmic + 24 tRNA(Ile), cytoplasmic + 34 tRNA(Leu), cytoplasmic + 2 tRNA(Trp), cytoplasmic + 5 tRNA(Met), cytoplasmic + 7 tRNA(Cys), cytoplasmic + 10 tRNA(His), cytoplasmic + 13 tRNA(Tyr), cytoplasmic + 20 tRNA(Ala), cytoplasmic + 20 tRNA(Asn), cytoplasmic + 10 tRNA(Gln), cytoplasmic + 29 tRNA(Gly), cytoplasmic + 30 tRNA(Lys), cytoplasmic + 13 tRNA(Phe), cytoplasmic + 15 tRNA(Pro), cytoplasmic + 32 tRNA(Ser), cytoplasmic + 20 tRNA(Thr), cytoplasmic + 12 tRNA(Asp), cytoplasmic + KLMA 10018 peptide + 12 s_1583 + 24 s_1591 in the cytoplasm. r_KLMA_10018_peptide_translation, no gene assigned.
- KLMA 10018 peptide -> KLMA 10018 folding in the cytoplasm. KLMA_10018 folding into c, no gene assigned.
- KLMA 10018 folding -> r 0609 1 fwd complex in the cytoplasm. r_0609_1_fwd_complex_formation, no gene assigned.
- KLMA 10018 folding -> r 0609 1 rvs complex in the cytoplasm. r_0609_1_rvs_complex_formation, no gene assigned.
- KLMA 10018 folding -> r 0677 1 fwd complex in the cytoplasm. r_0677_1_fwd_complex_formation, no gene assigned.
- KLMA 10018 folding -> r 0677 1 rvs complex in the cytoplasm. r_0677_1_rvs_complex_formation, no gene assigned.
- KLMA 10018 folding -> r 1129 1 complex in the cytoplasm. r_1129_1_complex_formation, no gene assigned.
- KLMA 10018 folding -> r 1130 1 complex in the cytoplasm. r_1130_1_complex_formation, no gene assigned.
- KLMA 10018 folding -> KLMA 10018 misfolding in the cytoplasm. KLMA_10018 Misfolding, no gene assigned.
- KLMA 10018 misfolding -> KLMA 10018 subunit in the cytoplasm. KLMA_10018 Misfolding, no gene assigned.
- 465 ATP + 465 H2O + KLMA 10018 subunit -> 465 H+ + 465 ADP + 465 phosphate + 29 L-glycine + 32 L-serine + 24 L-glutamate + 10 L-glutamine + 12 L-aspartate + 20 L-alanine + 20 L-asparagine + 12 L-arginine + 20 L-threonine + 7 L-cysteine + 2 L-tryptophan + 5 L-methionine + 34 L-leucine + 27 L-valine + 24 L-isoleucine + 30 L-lysine + 15 L-proline + 10 L-histidine + 13 L-phenylalanine + 13 L-tyrosine in the cytoplasm. r_KLMA_10018_subunit_degradation, no gene assigned.
- ATP + H2O + L-glutamine + L-aspartate -> H+ + AMP + diphosphate + L-glutamate + L-asparagine in the cytoplasm. L-aspartate:L-glutamine amido-ligase (AMP-forming), encoded by KLMA_20665.
- ATP + L-glutamate + 7,8-dihydropteroate -> H+ + ADP + phosphate + dihydrofolic acid in the cytoplasm. 7,8-dihydropteroate:L-glutamate ligase (ADP-forming), encoded by KLMA_20202.
- NAD + dihydrofolic acid -> H+ + NADH + folate in the cytoplasm. dihydrofolate:NAD+ oxidoreductase, encoded by KLMA_20779.
- 4 H+ + 2 NADH + folate -> 2 NAD + THF in the cytoplasm. 5,6,7,8-tetrahydrofolate:NAD+ oxidoreductase, encoded by KLMA_20779.
- NAD + L-glycine + THF -> CO2 + 2 H+ + NADH + ammonium + 5,10-methylenetetrahydrofolate in the cytoplasm. glycine synthase;, encoded by KLMA_60420.
- 2 H+ + H2O + 5,10-methylenetetrahydrofolate + L-glycine -> THF + L-serine in the cytoplasm. 5,10-Methylenetetrahydrofolate:glycine hydroxymethyltransferase, encoded by KLMA_20305.
- palmitoyl-CoA + L-serine -> CO2 + CoA + 3-ketosphinganine in the cytoplasm. Palmitoyl-CoA:L-serine C-palmitoyltransferase (decarboxylating), encoded by KLMA_10599.
- L-serine -> pyruvate + ammonium in the cytoplasm. L-serine ammonia-lyase, encoded by KLMA_10018.
- pyruvate + ammonium -> L-serine in the cytoplasm. L-serine ammonia-lyase, encoded by KLMA_10018.
- L-serine -> pyruvate + ammonium in the cytoplasm. L-serine ammonia-lyase, encoded by KLMA_50297.
- pyruvate + ammonium -> L-serine in the cytoplasm. L-serine ammonia-lyase, encoded by KLMA_50297.
- L-serine -> pyruvate + ammonium in the cytoplasm. L-serine ammonia-lyase, encoded by KLMA_20637.
- pyruvate + ammonium -> L-serine in the cytoplasm. L-serine ammonia-lyase, encoded by KLMA_20637.
- THF + L-serine -> 2 H+ + H2O + 5,10-methylenetetrahydrofolate + L-glycine in the cytoplasm. 5,10-Methylenetetrahydrofolate:glycine hydroxymethyltransferase, encoded by KLMA_50050.
- NAD + 5,10-methylenetetrahydrofolate -> NADH + 5,10-methenyl-THF in the cytoplasm. 5,10-methylenetetrahydrofolate:NAD+ oxidoreductase, encoded by KLMA_10419.
- NADH + 5,10-methenyl-THF -> NAD + 5,10-methylenetetrahydrofolate in the cytoplasm. 5,10-methylenetetrahydrofolate:NAD+ oxidoreductase, encoded by KLMA_10419.
- NADP(+) + 5,10-methylenetetrahydrofolate -> NADPH + 5,10-methenyl-THF in the cytoplasm. 5,10-methylenetetrahydrofolate:NADP+ oxidoreductase, encoded by KLMA_60087.